Klebsiella_pneumoniae_subsp._pneumoniae_HS11286_Metacyc (JunGeng/Microbiota-D3): folate transformations II
Organism: Klebsiella pneumoniae subsp. pneumoniae HS11286
10 reactions and 12 genes.

reaction | equation | compartment | EC | gene rule | PMID
HOMOCYSMETB12-RXN: cob(I)alamin-dependent methionine synthase | 5-METHYL-THF-GLU-N + L-homocysteine → L-methionine + H4PteGlun | system | 2.1.1.13 | KPHS_02330 | -
GLYOHMETRANS-RXN: serine hydroxymethyltransferase;5,10-methylenetetrahydrofolate:glycine hydroxymethyltransferase | L-serine + H4PteGlun ⇌ glycine + (-)CH2H4folate + H2O | system | 2.1.2.1 | KPHS_39470 | -
GCVMULTI-RXN: gcv system;glycine decarboxylase;glycine cleavage complex | glycine + NAD+ + H4PteGlun ⇌ ammonium + CO2 + (-)CH2H4folate + NADH | system | - | KPHS_08400 or KPHS_44040 or KPHS_44060 | -
1.5.1.20-RXN: 5,10-methylenetetrahydrofolate reductase;methylene tetrahydrofolate reductase | (-)CH2H4folate + NADH + H+ → 5-METHYL-THF-GLU-N + NAD+ | system | 1.5.1.20 | KPHS_00920 | -
THYMIDYLATESYN-RXN: dTMP synthase;thymidylate synthase;5,10-methylenetetrahydrofolate:dUMP C-methyltransferase | dUMP + (-)CH2H4folate → DIHYDROFOLATE-GLU-N + dTMP | system | 2.1.1.45 | KPHS_p101270 or KPHS_42990 | -
DIHYDROFOLATEREDUCT-RXN: dihydrofolate reductase | DIHYDROFOLATE-GLU-N + NADPH + H+ → NADP+ + H4PteGlun | system | 1.5.1.3 | KPHS_07570 or KPHS_24270 | -
METHYLENETHFDEHYDROG-NADP-RXN: NADP-dependent methylene tetrahydrofolate dehydrogenase;NADP+-dependent methylenetetrahydrofolate dehydrogenase;NADP-dependent methylenetetrahydrofolate dehydrogenase;5,10-methylenetetrahydrofolate:NADP+ oxidoreductase | (-)CH2H4folate + NADP+ ⇌ 5-10-METHENYL-THF-GLU-N + NADPH | system | 1.5.1.5 | KPHS_12330 | -
RXN-6321: 5,10-methenyltetrahydrofolate hydrolase | 5-10-METHENYL-THF-GLU-N + H2O → N5-Formyl-THF-Glu-N + H+ | system | - | KPHS_39470 | -
5-FORMYL-THF-CYCLO-LIGASE-RXN: methenyltetrahydrofolate synthetase;5-formyltetrahydrofolate cycloligase;5,10-methenyltetrahydrofolate synthetase;5-formyltetrahydrofolate cyclo-ligase | ATP + N5-Formyl-THF-Glu-N → 5-10-METHENYL-THF-GLU-N + ADP + phosphate | system | 6.3.3.2 | KPHS_44110 | -
METHENYLTHFCYCLOHYDRO-RXN: methenyl tetrahydrofolate cyclohydrolase;methenyltetrahydrofolate cyclohydrolase;5,10-methenyltetrahydrofolate 5-hydrolase (decyclizing);5,10-methenyl-tetrahydropteroyl-[gamma-Glu] 5-hydrolase (decyclizing) | 5-10-METHENYL-THF-GLU-N + H2O ⇌ FORMYL-THF-GLU-N + H+ | system | 3.5.4.9 | KPHS_12330 | -